Folate metabolism in Lactobacillus nov ERR2221311
Subsystem of AGORA2 Lactobacillus nov ERR2221311, a genome-scale metabolic model of Lactobacillus nov ERR2221311, version 2.01. It holds 10 reactions and 6 genes.
Reactions are grouped by the subsystem they have in other AGORA2 strains.

1. dihydrofolate synthase (DHFS), EC 6.3.2.12
   ATP + Dihydropteroate + L-glutamate => ADP + 7,8-Dihydrofolate + proton + hydrogenphosphate  (cytoplasm)
   Genes: ERR2221311.contigs.RAST.CDS.1334 and ERR2221311.contigs.RAST.CDS.1334

2. dihydrofolate reductase (DHFOR2), EC 1.5.1.3
   7,8-Dihydrofolate + Nicotinamide adenine dinucleotide phosphate <=> Folate + Nicotinamide adenine dinucleotide phosphate - reduced  (cytoplasm)
   Genes: ERR2221311.contigs.RAST.CDS.405

3. Dihydrofolate Reductase (DHFR), EC 1.5.1.3
   7,8-Dihydrofolate + proton + Nicotinamide adenine dinucleotide phosphate - reduced <=> Nicotinamide adenine dinucleotide phosphate + 5,6,7,8-Tetrahydrofolate  (cytoplasm)
   Genes: ERR2221311.contigs.RAST.CDS.405

4. TetrahydrofolateL-glutamate gamma-ligase (ADP-forming) (FPGS_tm), EC 6.3.2.17
   ATP + L-glutamate + 5,6,7,8-Tetrahydrofolate => ADP + proton + hydrogenphosphate + Tetrahydrofolyl-[Glu](2)  (cytoplasm)
   Genes: ERR2221311.contigs.RAST.CDS.1334 and ERR2221311.contigs.RAST.CDS.1334

5. Formate-Tetrahydrofolate Ligase (FTHFL), EC 6.3.2.17
   ATP + Formate + 5,6,7,8-Tetrahydrofolate => 10-Formyltetrahydrofolate + ADP + hydrogenphosphate  (cytoplasm)
   Genes: ERR2221311.contigs.RAST.CDS.794

6. Folylpolyglutamate Synthetase (10Fthf) (FPGS7), EC 6.3.2.17
   10-Formyltetrahydrofolate + ATP + 4 L-glutamate => 10-formyltetrahydrofolate-[Glu](5) + ADP + 3 Water + proton + hydrogenphosphate  (cytoplasm)
   Genes: ERR2221311.contigs.RAST.CDS.1334 and ERR2221311.contigs.RAST.CDS.1334

7. Methenyltetrahydrofolate Cyclohydrolase (MTHFC), EC 3.5.4.9
   Water + 5,10-Methenyltetrahydrofolate <=> 10-Formyltetrahydrofolate + proton  (cytoplasm)
   Genes: ERR2221311.contigs.RAST.CDS.794 or (ERR2221311.contigs.RAST.CDS.1626 and ERR2221311.contigs.RAST.CDS.1626)

8. 5-Formethyltetrahydrofolate Cyclo-Ligase (FTHFCL), EC 6.3.3.2
   5-formyltetrahydrofolate(2-) + ATP => ADP + 5,10-Methenyltetrahydrofolate + hydrogenphosphate  (cytoplasm)
   Genes: ERR2221311.contigs.RAST.CDS.1102

9. Methylenetetrahydrofolate Dehydrogenase (NADP) (MTHFD), EC 1.5.1.5
   5,10-Methylenetetrahydrofolate + Nicotinamide adenine dinucleotide phosphate <=> 5,10-Methenyltetrahydrofolate + Nicotinamide adenine dinucleotide phosphate - reduced  (cytoplasm)
   Genes: ERR2221311.contigs.RAST.CDS.1626 and ERR2221311.contigs.RAST.CDS.1626

10. methylenetetrahydrofolate reductase NADPH2 (METFR), EC 1.5.1.20
   5-Methyltetrahydrofolate + Nicotinamide adenine dinucleotide phosphate <=> 2 proton + 5,10-Methylenetetrahydrofolate + Nicotinamide adenine dinucleotide phosphate - reduced  (cytoplasm)
   Genes: ERR2221311.contigs.RAST.CDS.1818